One subsystem of Lachnobacterium_bovis_NK4B19_[LacbovNK4B19_FD]-draft (thh32/MiMiC2), a genome-scale metabolic model of Lachnobacterium bovis NK4B19: 19 reactions and 3 genes.

- NADP + R-3-hydroxypalmitoyl-acyl-carrierprotein- ⇌ H+ + NADPH + 3-oxohexadecanoyl-acp in the cytosol. (3R)-3-Hydroxypalmitoyl-[acyl-carrier-protein]:NADP+ oxidoreductase (EC 1.1.1.100), encoded by scaffold00025_18682_19395.
- NADP + D-3-Hydroxyhexanoyl-[acp] ⇌ H+ + NADPH + 3-Oxohexanoyl-[acp] in the cytosol. (3R)-3-Hydroxyhexanoyl-[acyl-carrier-protein]:NADP+ oxidoreductase (EC 1.1.1.100), encoded by scaffold00025_18682_19395.
- NADP + (R)-3-Hydroxybutanoyl-[acyl-carrier protein] ⇌ H+ + NADPH + Acetoacetyl-ACP in the cytosol. (3R)-3-Hydroxybutanoyl-[acyl-carrier protein]:NADP+ oxidoreductase (EC 1.1.1.100), encoded by scaffold00025_18682_19395.
- NADP + D-3-Hydroxydodecanoyl-[acp] ⇌ H+ + NADPH + 3-oxododecanoyl-acp in the cytosol. (3R)-3-Hydroxydodecanoyl-[acyl-carrier-protein]:NADP+ oxidoreductase (EC 1.1.1.100), encoded by scaffold00025_18682_19395.
- NADP + (R)-3-Hydroxyoctanoyl-[acyl-carrier protein] ⇌ H+ + NADPH + 3-oxooctanoyl-acp in the cytosol. (3R)-3-Hydroxyoctanoyl-[acyl-carrier-protein]:NADP+ oxidoreductase (EC 1.1.1.100), encoded by scaffold00025_18682_19395.
- NADP + HMA ⇌ H+ + NADPH + 3-oxotetradecanoyl-acp in the cytosol. (3R)-3-Hydroxytetradecanoyl-[acyl-carrier-protein]:NADP+ oxidoreductase (EC 1.1.1.100), encoded by scaffold00025_18682_19395.
- H+ + Octanoyl-ACP + Malonyl-acyl-carrierprotein- → CO2 + 3-oxodecanoyl-acp + ACP in the cytosol. Octanoyl-[acyl-carrier protein]:malonyl-[acyl-carrier-protein] C-acyltransferase (decarboxylating) (EC 2.3.1.179, 2.3.1.41), encoded by scaffold00025_19443_20684 or scaffold00025_14678_15601.
- H+ + NADPH + 3-oxodecanoyl-acp → NADP + (R)-3-Hydroxydecanoyl-[acyl-carrier protein] in the cytosol. (3R)-3-Hydroxydecanoyl-[acyl-carrier-protein]:NADP+ oxidoreductase (EC 1.1.1.100), encoded by scaffold00025_18682_19395.
- H+ + Malonyl-acyl-carrierprotein- + Myristoyl-ACP → CO2 + 3-oxohexadecanoyl-acp + ACP in the cytosol. Tetradecanoyl-[acyl-carrier protein]:malonyl-[acyl-carrier-protein] C-acyltransferase (decarboxylating) (EC 2.3.1.179, 2.3.1.41), encoded by scaffold00025_19443_20684 or scaffold00025_14678_15601.
- H+ + Malonyl-acyl-carrierprotein- + Dodecanoyl-ACP → CO2 + 3-oxotetradecanoyl-acp + ACP in the cytosol. dodecanoyl-[acyl-carrier-protein]:malonyl-[acyl-carrier-protein] C-acyltransferase (decarboxylating) (EC 2.3.1.179, 2.3.1.41), encoded by scaffold00025_19443_20684 or scaffold00025_14678_15601.
- H+ + Malonyl-acyl-carrierprotein- + Butyryl-ACP → CO2 + 3-Oxohexanoyl-[acp] + ACP in the cytosol. butyryl-[acyl-carrier protein]:malonyl-[acyl-carrier-protein] C-acyltransferase (decarboxylating) (EC 2.3.1.179, 2.3.1.41), encoded by scaffold00025_19443_20684 or scaffold00025_14678_15601.
- H+ + Malonyl-acyl-carrierprotein- + Acetyl-ACP → CO2 + Acetoacetyl-ACP + ACP in the cytosol. Acyl-[acyl-carrier-protein]:malonyl-[acyl-carrier-protein] C-acyltransferase (decarboxylating) (EC 2.3.1.179, 2.3.1.41), encoded by scaffold00025_19443_20684 or scaffold00025_14678_15601.
- H+ + Malonyl-acyl-carrierprotein- + Decanoyl-ACP → CO2 + 3-oxododecanoyl-acp + ACP in the cytosol. Decanoyl-[acyl-carrier protein]:malonyl-[acyl-carrier-protein] C-acyltransferase (decarboxylating) (EC 2.3.1.179, 2.3.1.41), encoded by scaffold00025_19443_20684 or scaffold00025_14678_15601.
- H+ + Malonyl-acyl-carrierprotein- + Hexanoyl-ACP → CO2 + 3-oxooctanoyl-acp + ACP in the cytosol. hexanoyl-[acyl-carrier protein]:malonyl-[acyl-carrier-protein] C-acyltransferase (decarboxylating) (EC 2.3.1.179, 2.3.1.41), encoded by scaffold00025_19443_20684 or scaffold00025_14678_15601.
- H+ + NADPH + 3-oxo-cis-dodec-5-enoyl-[acyl-carrier protein] ⇌ NADP + (R)-3-hydroxy-cis-dodec-5-enoyl-[acyl-carrier protein] in the cytosol. 3-oxoacyl-[acyl-carrier-protein] reductase (n-C12:1) (EC 1.1.1.100), encoded by scaffold00025_18682_19395.
- H+ + NADPH + 3-oxo-cis-myristol-7-eoyl-[acyl-carrier protein] ⇌ NADP + (R)-3-hydroxy-cis-myristol-7-eoyl-[acyl-carrier protein] in the cytosol. 3-oxoacyl-[acyl-carrier-protein] reductase (n-C14:1) (EC 1.1.1.100), encoded by scaffold00025_18682_19395.
- H+ + NADPH + 3-oxo-cis-palm-9-eoyl-[acyl-carrier protein] ⇌ NADP + (R)-3-hydroxy-cis-palm-9-eoyl-[acyl-carrier protein] in the cytosol. 3-oxoacyl-[acyl-carrier-protein] reductase (n-C16:1) (EC 1.1.1.100), encoded by scaffold00025_18682_19395.
- H+ + NADPH + 3-Oxooctadecanoyl-[acyl-carrier protein] ⇌ NADP + R-3-Hydroxyoctadecanoyl-acyl-carrierprotein- in the cytosol. 3-oxoacyl-[acyl-carrier-protein] reductase (n-C18:0) (EC 1.1.1.100), encoded by scaffold00025_18682_19395.
- H+ + NADPH + 3-oxo-cis-vacc-11-enoyl-[acyl-carrier protein] ⇌ NADP + (R)-3-hydroxy-cis-vacc-11-enoyl-[acyl-carrier protein] in the cytosol. 3-oxoacyl-[acyl-carrier-protein] reductase (n-C18:1) (EC 1.1.1.100), encoded by scaffold00025_18682_19395.

Subsystem: anteiso-branched-chain fatty acid biosynthesis